One subsystem of AGORA2 Anaerotruncus sp G3 2012, a genome-scale metabolic model of Anaerotruncus sp G3 2012, version 2.01: 8 reactions and 12 genes.

1. D-Fructose 1-Phosphate D-Glyceraldehyde-3-Phosphate-Lyase, EC 4.1.2.13
   D-Fructose 1-phosphate <-> Dihydroxyacetone phosphate + D-Glyceraldehyde  (cytosol)
   Genes: C814_RS07385 or C814_RS17675

2. Hexokinase (D-Fructose:ATP), EC 2.7.1.1, 2.7.1.4
   ATP + D-Fructose -> ADP + D-Fructose 6-phosphate + proton  (cytosol)

3. Mannose-6-Phosphate Isomerase, EC 5.3.1.8
   D-Mannose 6-phosphate <-> D-Fructose 6-phosphate  (cytosol)
   Genes: C814_RS12025 or C814_RS06975

4. mannose-1-phosphate guanylyltransferase, EC 2.7.7.13
   GTP + proton + D-Mannose 1-phosphate -> GDP-alpha-D-mannose(2-) + Diphosphate  (cytosol)
   Genes: C814_RS18935

5. GDP-D-Mannose Dehydratase, EC 4.2.1.47
   GDP-alpha-D-mannose(2-) -> GDP-4-dehydro-6-deoxy-alpha-D-mannose(2-) + Water  (cytosol)
   Genes: C814_RS15975 or C814_RS15980

6. Mannose-1-Phosphate Guanylyltransferase (GDP), EC 2.7.7.22
   GDP + proton + D-Mannose 1-phosphate -> GDP-alpha-D-mannose(2-) + hydrogenphosphate  (cytosol)
   Genes: C814_RS15970

7. Alpha-galactosidase (EC 3.2.1.22)
   Water + mannotriose (beta-1,4) <-> D-Galactose + Melibiose  (cytosol)
   Genes: C814_RS16885 or C814_RS09135

8. Phosphomannomutase, EC 5.4.2.8
   D-Mannose 1-phosphate <-> D-Mannose 6-phosphate  (cytosol)
   Genes: C814_RS18935 or C814_RS13195 or C814_RS09550

Genes: C814_RS07385, C814_RS17675, C814_RS15975, C814_RS15980, C814_RS18935, C814_RS15970, C814_RS12025, C814_RS06975, C814_RS16885, C814_RS09135, C814_RS13195, C814_RS09550

Subsystem: Fructose and mannose metabolism